Nucleotide metabolism - Klebsiella variicola DX120E
KEGG pathway kvd01232
Organism: Klebsiella variicola DX120E (Prokaryotes > Bacteria > Enterobacteria > Klebsiella)
Derived from the reference map by orthology, which does not show that the pathway is active here.
Class: Pathway map

[Deoxyribonucleotide biosynthesis, ADP/GDP/CDP/UDP => dATP/dGTP/dCTP/dUTP (module M00053, complete in this genome)]
1. ADP => dADP. dADP + Thioredoxin disulfide + H2O <=> Thioredoxin + ADP (R02017, EC 1.17.4.1). Catalysed by ribonucleoside-diphosphate reductase alpha chain: KR75_00730, KR75_02625; ribonucleoside-diphosphate reductase beta chain: KR75_00735, KR75_02630.
2. dADP <=> dATP. ATP + dADP <=> ADP + dATP (R01137, EC 2.7.4.6). Catalysed by nucleoside-diphosphate kinase: KR75_01780.
3. New starting compound: GDP => dGDP. dGDP + Thioredoxin disulfide + H2O <=> GDP + Thioredoxin (R02019, EC 1.17.4.1). Catalysed by ribonucleoside-diphosphate reductase alpha chain: KR75_00730, KR75_02625; ribonucleoside-diphosphate reductase beta chain: KR75_00735, KR75_02630.
4. dGDP <=> dGTP. ATP + dGDP <=> ADP + dGTP (R01857, EC 2.7.4.6). Catalysed by nucleoside-diphosphate kinase: KR75_01780.
5. New starting compound: CDP => dCDP. dCDP + Thioredoxin disulfide + H2O <=> Thioredoxin + CDP (R02024, EC 1.17.4.1). Catalysed by ribonucleoside-diphosphate reductase alpha chain: KR75_00730, KR75_02625; ribonucleoside-diphosphate reductase beta chain: KR75_00735, KR75_02630.
6. dCDP <=> dCTP. ATP + dCDP <=> ADP + dCTP (R02326, EC 2.7.4.6). Catalysed by nucleoside-diphosphate kinase: KR75_01780.
7. New starting compound: UDP <=> dUDP. dUDP + Thioredoxin disulfide + H2O <=> Thioredoxin + UDP (R02018, EC 1.17.4.1). Catalysed by ribonucleoside-diphosphate reductase alpha chain: KR75_00730, KR75_02625; ribonucleoside-diphosphate reductase beta chain: KR75_00735, KR75_02630.
8. dUDP <=> dUTP. ATP + dUDP <=> ADP + dUTP (R02331, EC 2.7.4.6). Catalysed by nucleoside-diphosphate kinase: KR75_01780.

[Pyrimidine deoxyribonucleotide biosynthesis, UDP => dTTP (module M00938, complete in this genome)]
1. UDP <=> dUDP. Reaction R02018 (KR75_00730, KR75_02625, KR75_00735, KR75_02630), as in step 7 of module M00053.
2. dUDP <=> dUTP. Reaction R02331 (KR75_01780), as in step 8 of module M00053.
3. dUTP => dUMP. dUTP + H2O <=> dUMP + Diphosphate (R02100, EC 3.6.1.23). Catalysed by dUTP diphosphatase: KR75_07515.
4. dUMP => dTMP. dUMP + 5,10-Methylenetetrahydrofolate <=> Dihydrofolate + dTMP (R02101, EC 2.1.1.45). Catalysed by thymidylate synthase: KR75_03760.
5. dTMP => dTDP. ATP + dTMP <=> ADP + dTDP (R02094, EC 2.7.4.9). Catalysed by dTMP kinase: KR75_17655.
6. dTDP <=> dTTP. ATP + dTDP <=> ADP + dTTP (R02093, EC 2.7.4.6). Catalysed by nucleoside-diphosphate kinase: KR75_01780.

[Guanine ribonucleotide biosynthesis, IMP => GDP,GTP (module M00050, complete in this genome)]
1. IMP => Xanthosine 5'-phosphate. IMP + NAD+ + H2O <=> Xanthosine 5'-phosphate + NADH + H+ (R01130, EC 1.1.1.205). Catalysed by IMP dehydrogenase: KR75_01725.
2. Xanthosine 5'-phosphate => GMP. ATP + Xanthosine 5'-phosphate + Ammonia <=> AMP + Diphosphate + GMP (R01230, EC 6.3.5.2). Catalysed by GMP synthase (glutamine-hydrolysing): KR75_01720, KR75_13150, KR75_21685, KR75_21885. Alternatively: ATP + Xanthosine 5'-phosphate + L-Glutamine + H2O <=> AMP + Diphosphate + GMP + L-Glutamate (R01231, EC 6.3.5.2). Catalysed by GMP synthase (glutamine-hydrolysing): KR75_01720, KR75_13150, KR75_21685, KR75_21885.
3. GMP <=> GDP. ATP + GMP <=> ADP + GDP (R00332, EC 2.7.4.8). Catalysed by guanylate kinase: KR75_07600.
4. GDP <=> GTP. ATP + GDP <=> ADP + GTP (R00330, EC 2.7.4.6). Catalysed by nucleoside-diphosphate kinase: KR75_01780.

[Pyrimidine ribonucleotide biosynthesis, UMP => UDP/UTP,CDP/CTP (module M00052, complete in this genome)]
1. UMP <=> UDP. ATP + UMP <=> ADP + UDP (R00158, EC 2.7.4.22). Catalysed by uridylate kinase: KR75_12715.
2. UDP <=> UTP. ATP + UDP <=> ADP + UTP (R00156, EC 2.7.4.6). Catalysed by nucleoside-diphosphate kinase: KR75_01780.
3. UTP => CTP. ATP + UTP + Ammonia <=> ADP + Orthophosphate + CTP (R00571, EC 6.3.4.2). Catalysed by CTP synthase: KR75_03250, KR75_18335. Alternatively: ATP + UTP + L-Glutamine + H2O <=> ADP + Orthophosphate + CTP + L-Glutamate (R00573, EC 6.3.4.2). Catalysed by CTP synthase: KR75_03250, KR75_18335.
4. CTP <=> CDP. ATP + CDP <=> ADP + CTP (R00570, EC 2.7.4.6). Catalysed by nucleoside-diphosphate kinase: KR75_01780.

[Adenine ribonucleotide biosynthesis, IMP => ADP,ATP (module M00049, complete in this genome)]
1. IMP => N6-(1,2-Dicarboxyethyl)-AMP. GTP + IMP + L-Aspartate <=> GDP + Orthophosphate + N6-(1,2-Dicarboxyethyl)-AMP (R01135, EC 6.3.4.4). Catalysed by adenylosuccinate synthase: KR75_10395.
2. N6-(1,2-Dicarboxyethyl)-AMP => AMP. N6-(1,2-Dicarboxyethyl)-AMP <=> Fumarate + AMP (R01083, EC 4.3.2.2). Catalysed by adenylosuccinate lyase: KR75_17830, KR75_25815.
3. AMP <=> ADP. ATP + AMP <=> 2 ADP (R00127, EC 2.7.4.3). Catalysed by adenylate kinase: KR75_14110.
4. ADP <=> ATP. ATP + NDP <=> ADP + Nucleoside triphosphate (R00331, EC 2.7.4.6). Catalysed by nucleoside-diphosphate kinase: KR75_01780.

[Adenine ribonucleotide degradation, AMP => Urate (module M00958, partly present)]
1. AMP => IMP. Reaction R00181. No gene is listed for this step.
2. IMP => Inosine. IMP + H2O <=> Inosine + Orthophosphate (R01126, EC 3.1.3.5, 3.1.3.-). Catalysed by 5'-nucleotidase: KR75_15420; 5'/3'-nucleotidase: KR75_03160; 5'-nucleotidase / UDP-sugar diphosphatase: ushA (KR75_14135); GMP/IMP 5'-nucleotidase: KR75_06400.
3. From the substrate of step 1: AMP => Adenosine. AMP + H2O <=> Adenosine + Orthophosphate (R00183, EC 3.1.3.5). Catalysed by 5'-nucleotidase: KR75_15420; 5'/3'-nucleotidase: KR75_03160; 5'-nucleotidase / UDP-sugar diphosphatase: ushA.
4. Adenosine => Inosine. Adenosine + H2O <=> Inosine + Ammonia (R01560, EC 3.5.4.4). Catalysed by adenosine deaminase: KR75_22610; purine-nucleoside/S-methyl-5'-thioadenosine phosphorylase / adenosine deaminase: KR75_02110, KR75_23550.
5. Inosine <=> Hypoxanthine. Inosine + Orthophosphate <=> Hypoxanthine + alpha-D-Ribose 1-phosphate (R01863, EC 2.4.2.1). Catalysed by purine-nucleoside phosphorylase: KR75_11725; purine-nucleoside/S-methyl-5'-thioadenosine phosphorylase / adenosine deaminase: KR75_02110, KR75_23550; purine/pyrimidine-nucleoside phosphorylase: KR75_13495.
6. Hypoxanthine => Xanthine. Reaction R01768 or R01769. No gene is listed for this step.
7. Xanthine => Urate. Reaction R02103 or R02107. No gene is listed for this step.

[Guanine ribonucleotide degradation, GMP => Urate (module M00959, partly present)]
1. GMP => Guanosine. GMP + H2O <=> Guanosine + Orthophosphate (R01227, EC 3.1.3.5, 3.1.3.-). Catalysed by 5'-nucleotidase: KR75_15420; 5'/3'-nucleotidase: KR75_03160; 5'-nucleotidase / UDP-sugar diphosphatase: ushA; GMP/IMP 5'-nucleotidase: KR75_06400.
2. Guanosine <=> Guanine. Guanosine + Orthophosphate <=> Guanine + alpha-D-Ribose 1-phosphate (R02147, EC 2.4.2.1). Catalysed by purine-nucleoside phosphorylase: KR75_11725; purine-nucleoside/S-methyl-5'-thioadenosine phosphorylase / adenosine deaminase: KR75_02110, KR75_23550; purine/pyrimidine-nucleoside phosphorylase: KR75_13495.
3. Guanine => Xanthine. Guanine + H2O <=> Xanthine + Ammonia (R01676, EC 3.5.4.3). Catalysed by guanine deaminase: KR75_01210, KR75_21745.
4. Xanthine => Urate. Reaction R02103 or R02107. No gene is listed for this step.

[Further reactions]
AMP => Adenine. AMP + H2O <=> Adenine + D-Ribose 5-phosphate (R00182, EC 3.2.2.4). Catalysed by AMP nucleosidase: KR75_25955; pyrimidine/purine-5'-nucleotide nucleosidase: KR75_03330.
Adenine <=> AMP. AMP + Diphosphate <=> Adenine + 5-Phospho-alpha-D-ribose 1-diphosphate (R00190, EC 2.4.2.7). Catalysed by adenine phosphoribosyltransferase: KR75_14085.
Adenine => Hypoxanthine. Adenine + H2O <=> Hypoxanthine + Ammonia (R01244, EC 3.5.4.2). Catalysed by adenine deaminase: KR75_00215.
Hypoxanthine => IMP. IMP + Diphosphate <=> Hypoxanthine + 5-Phospho-alpha-D-ribose 1-diphosphate (R01132, EC 2.4.2.8). Catalysed by hypoxanthine phosphoribosyltransferase: KR75_12455.
GMP => IMP. IMP + Ammonia + NADP+ <=> GMP + NADPH + H+ (R01134, EC 1.7.1.7). Catalysed by GMP reductase: KR75_12320.
dGTP => Deoxyguanosine. dGTP + H2O <=> Deoxyguanosine + Triphosphate (R01856, EC 3.1.5.1). Catalysed by dGTPase: KR75_12670.
dGMP => Deoxyguanosine. dGMP + H2O <=> Deoxyguanosine + Orthophosphate (R01968, EC 3.1.3.5, 3.1.3.89). Catalysed by 5'-nucleotidase: KR75_15420; 5'/3'-nucleotidase: KR75_03160; 5'-deoxynucleotidase: KR75_00930; 5'-nucleotidase / UDP-sugar diphosphatase: ushA.
Deoxyguanosine <=> Guanine. Deoxyguanosine + Orthophosphate <=> Guanine + 2-Deoxy-D-ribose 1-phosphate (R01969, EC 2.4.2.1). Catalysed by purine-nucleoside phosphorylase: KR75_11725.
Guanine => GMP. GMP + Diphosphate <=> Guanine + 5-Phospho-alpha-D-ribose 1-diphosphate (R01229, EC 2.4.2.22, 2.4.2.8). Catalysed by hypoxanthine phosphoribosyltransferase: KR75_12455; xanthine phosphoribosyltransferase: KR75_13060.
dGMP <=> dGDP. ATP + dGMP <=> ADP + dGDP (R02090, EC 2.7.4.8). Catalysed by guanylate kinase: KR75_07600.
CMP => Cytosine. CMP + H2O <=> Cytosine + D-Ribose 5-phosphate (R00510, EC 3.2.2.10). Catalysed by pyrimidine/purine-5'-nucleotide nucleosidase: KR75_03330.
Cytosine => Uracil. Cytosine + H2O <=> Uracil + Ammonia (R00974, EC 3.5.4.1). Catalysed by cytosine/creatinine deaminase: KR75_06305, KR75_15085, KR75_23040.
Uracil => UMP. UMP + Diphosphate <=> Uracil + 5-Phospho-alpha-D-ribose 1-diphosphate (R00966, EC 2.4.2.9). Catalysed by uracil phosphoribosyltransferase: KR75_01665.
UMP => Uridine. UMP + H2O <=> Uridine + Orthophosphate (R00963, EC 3.1.3.5, 3.1.3.-). Catalysed by 5'-nucleotidase: KR75_15420; 5'/3'-nucleotidase: KR75_03160; pyrimidine 5'-nucleotidase: KR75_11680; 5'-nucleotidase / UDP-sugar diphosphatase: ushA.
Uridine => UMP. ATP + Uridine <=> ADP + UMP (R00964, EC 2.7.1.48). Catalysed by uridine kinase: KR75_00060.
UMP => Uracil. UMP + H2O <=> Uracil + D-Ribose 5-phosphate (R12955, EC 3.2.2.10). Catalysed by pyrimidine/purine-5'-nucleotide nucleosidase: KR75_03330.
Uridine => UMP. GTP + Uridine <=> GDP + UMP (R00968, EC 2.7.1.48). Catalysed by uridine kinase: KR75_00060.
Uridine => Uracil. Uridine + H2O <=> Uracil + D-Ribose (R01080, EC 3.2.2.3, 3.2.2.8). Catalysed by pyrimidine-specific ribonucleoside hydrolase: KR75_22360; non-specific riboncleoside hydrolase: KR75_11925.
Uridine <=> Uracil. Uridine + Orthophosphate <=> Uracil + alpha-D-Ribose 1-phosphate (R01876, EC 2.4.2.2, 2.4.2.3). Catalysed by uridine phosphorylase: KR75_09170; purine/pyrimidine-nucleoside phosphorylase: KR75_13495.
CMP => Cytidine. CMP + H2O <=> Cytidine + Orthophosphate (R00511, EC 3.1.3.5, 3.1.3.-). Catalysed by 5'-nucleotidase: KR75_15420; 5'/3'-nucleotidase: KR75_03160; pyrimidine 5'-nucleotidase: KR75_11680; 5'-nucleotidase / UDP-sugar diphosphatase: ushA.
Cytidine => CMP. ATP + Cytidine <=> ADP + CMP (R00513, EC 2.7.1.48). Catalysed by uridine kinase: KR75_00060.
CMP <=> CDP. ATP + CMP <=> ADP + CDP (R00512, EC 2.7.4.25). Catalysed by CMP/dCMP kinase: KR75_16840.
Cytidine => CMP. GTP + Cytidine <=> GDP + CMP (R00517, EC 2.7.1.48). Catalysed by uridine kinase: KR75_00060.
Cytidine => Uridine. Cytidine + H2O <=> Uridine + Ammonia (R01878, EC 3.5.4.5). Catalysed by cytidine deaminase: KR75_00365.
Cytidine => Cytosine. Cytidine + H2O <=> Cytosine + D-Ribose (R02137, EC 3.2.2.8). Catalysed by pyrimidine-specific ribonucleoside hydrolase: KR75_22360; non-specific riboncleoside hydrolase: KR75_11925.
Cytidine <=> Cytosine. Cytidine + Orthophosphate <=> Cytosine + alpha-D-Ribose 1-phosphate (R02296, EC 2.4.2.2). Catalysed by purine/pyrimidine-nucleoside phosphorylase: KR75_13495.
dCTP => dCMP. dCTP + H2O <=> dCMP + Diphosphate (R01668, EC 3.6.1.65). Catalysed by (d)CTP diphosphatase: KR75_18630.
dUMP => dUDP. ATP + dUMP <=> ADP + dUDP (R02098, EC 2.7.4.9). Catalysed by dTMP kinase: KR75_17655.
dUMP => Deoxyuridine. dUMP + H2O <=> Deoxyuridine + Orthophosphate (R02102, EC 3.1.3.5, 3.1.3.89, 3.1.3.-). Catalysed by 5'-nucleotidase: KR75_15420; 5'/3'-nucleotidase: KR75_03160; 5'-deoxynucleotidase: KR75_00930; pyrimidine 5'-nucleotidase: KR75_11680; 5'-nucleotidase / UDP-sugar diphosphatase: ushA.
Deoxyuridine => dUMP. ATP + Deoxyuridine <=> ADP + dUMP (R02099, EC 2.7.1.21). Catalysed by thymidine kinase: KR75_24360.
dCMP => Deoxycytidine. dCMP + H2O <=> Deoxycytidine + Orthophosphate (R01664, EC 3.1.3.5, 3.1.3.89, 3.1.3.-). Catalysed by 5'-nucleotidase: KR75_15420; 5'/3'-nucleotidase: KR75_03160; 5'-deoxynucleotidase: KR75_00930; pyrimidine 5'-nucleotidase: KR75_11680; 5'-nucleotidase / UDP-sugar diphosphatase: ushA.
dCMP <=> dCDP. ATP + dCMP <=> ADP + dCDP (R01665, EC 2.7.4.25). Catalysed by CMP/dCMP kinase: KR75_16840.
Deoxycytidine => Deoxyuridine. Deoxycytidine + H2O <=> Deoxyuridine + Ammonia (R02485, EC 3.5.4.5). Catalysed by cytidine deaminase: KR75_00365.
dCTP => dUTP. dCTP + H2O <=> dUTP + Ammonia (R02325, EC 3.5.4.13). Catalysed by dCTP deaminase: KR75_00055.
dTMP => Thymidine. dTMP + H2O <=> Thymidine + Orthophosphate (R01569, EC 3.1.3.5, 3.1.3.89, 3.1.3.-). Catalysed by 5'-nucleotidase: KR75_15420; 5'/3'-nucleotidase: KR75_03160; 5'-deoxynucleotidase: KR75_00930; pyrimidine 5'-nucleotidase: KR75_11680; 5'-nucleotidase / UDP-sugar diphosphatase: ushA.
Thymidine => dTMP. ATP + Thymidine <=> ADP + dTMP (R01567, EC 2.7.1.21). Catalysed by thymidine kinase: KR75_24360.
dTMP => Thymine. dTMP + H2O <=> Thymine + 2-Deoxy-D-ribose 1-phosphate (R12956, EC 3.2.2.10). Catalysed by pyrimidine/purine-5'-nucleotide nucleosidase: KR75_03330.
Thymidine <=> Thymine. Thymidine + Orthophosphate <=> Thymine + 2-Deoxy-D-ribose 1-phosphate (R01570, EC 2.4.2.2, 2.4.2.4). Catalysed by thymidine phosphorylase: KR75_11715; purine/pyrimidine-nucleoside phosphorylase: KR75_13495.
dTTP => dTMP. dTTP + H2O <=> dTMP + Diphosphate (R11323, EC 3.6.1.9). Catalysed by nucleoside triphosphate diphosphatase: KR75_03255.
Inosine <=> IMP. ATP + Inosine <=> ADP + IMP (R01131, EC 2.7.1.73). Catalysed by inosine kinase: KR75_14120.
Adenosine <=> Adenine. Adenosine + Orthophosphate <=> Adenine + alpha-D-Ribose 1-phosphate (R01561, EC 2.4.2.1). Catalysed by purine-nucleoside phosphorylase: KR75_11725; purine-nucleoside/S-methyl-5'-thioadenosine phosphorylase / adenosine deaminase: KR75_02110, KR75_23550; purine/pyrimidine-nucleoside phosphorylase: KR75_13495.
Xanthine => Xanthosine 5'-phosphate. Xanthosine 5'-phosphate + Diphosphate <=> Xanthine + 5-Phospho-alpha-D-ribose 1-diphosphate (R02142, EC 2.4.2.22, 2.4.2.8). Catalysed by hypoxanthine phosphoribosyltransferase: KR75_12455; xanthine phosphoribosyltransferase: KR75_13060.
Xanthosine 5'-phosphate => Xanthosine. Xanthosine 5'-phosphate + H2O <=> Xanthosine + Orthophosphate (R02719, EC 3.1.3.5). Catalysed by 5'-nucleotidase: KR75_15420; 5'/3'-nucleotidase: KR75_03160; 5'-nucleotidase / UDP-sugar diphosphatase: ushA.
Xanthosine <=> Xanthine. Xanthosine + Orthophosphate <=> Xanthine + alpha-D-Ribose 1-phosphate (R02297, EC 2.4.2.1). Catalysed by purine-nucleoside phosphorylase: KR75_11725; purine/pyrimidine-nucleoside phosphorylase: KR75_13495.
ATP => AMP. ATP + H2O <=> AMP + Diphosphate (R00087, EC 3.6.1.9). Catalysed by nucleoside triphosphate diphosphatase: KR75_03255.
ATP => dATP. ATP + Formate <=> dATP + CO2 + H2O (R11634, EC 1.1.98.6). Catalysed by ribonucleoside-triphosphate reductase (formate): KR75_10750.
GTP => GMP. GTP + H2O <=> GMP + Diphosphate (R00426, EC 3.6.1.9). Catalysed by nucleoside triphosphate diphosphatase: KR75_03255.
GTP => dGTP. GTP + Formate <=> dGTP + CO2 + H2O (R11633, EC 1.1.98.6). Catalysed by ribonucleoside-triphosphate reductase (formate): KR75_10750.
UTP => UMP. UTP + H2O <=> UMP + Diphosphate (R00662, EC 3.6.1.9, 3.6.1.-). Catalysed by nucleoside triphosphate diphosphatase: KR75_03255; UTP pyrophosphatase: KR75_05090.
UTP => dUTP. UTP + Formate <=> dUTP + CO2 + H2O (R11635, EC 1.1.98.6). Catalysed by ribonucleoside-triphosphate reductase (formate): KR75_10750.
CTP => CMP. CTP + H2O <=> CMP + Diphosphate (R00515, EC 3.6.1.65, 3.6.1.9). Catalysed by nucleoside triphosphate diphosphatase: KR75_03255; (d)CTP diphosphatase: KR75_18630.
CTP => dCTP. CTP + Formate <=> dCTP + CO2 + H2O (R11636, EC 1.1.98.6). Catalysed by ribonucleoside-triphosphate reductase (formate): KR75_10750.
Guanosine <=> GMP. ATP + Guanosine <=> ADP + GMP (R01228, EC 2.7.1.73). Catalysed by inosine kinase: KR75_14120.
XTP => Xanthosine 5'-phosphate. XTP + H2O <=> Xanthosine 5'-phosphate + Diphosphate (R02720, EC 3.6.1.66). Catalysed by XTP/dITP diphosphohydrolase: KR75_04495.
dIDP <=> dITP. ATP + dIDP <=> ADP + dITP (R03530, EC 2.7.4.6). Catalysed by nucleoside-diphosphate kinase: KR75_01780.
dITP => 2'-Deoxyinosine 5'-phosphate. dITP + H2O <=> 2'-Deoxyinosine 5'-phosphate + Diphosphate (R03531, EC 3.6.1.66). Catalysed by XTP/dITP diphosphohydrolase: KR75_04495.
2'-Deoxyinosine 5'-phosphate => Deoxyinosine. 2'-Deoxyinosine 5'-phosphate + H2O <=> Deoxyinosine + Orthophosphate (R12958, EC 3.1.3.5, 3.1.3.89). Catalysed by 5'-nucleotidase: KR75_15420; 5'/3'-nucleotidase: KR75_03160; 5'-deoxynucleotidase: KR75_00930; 5'-nucleotidase / UDP-sugar diphosphatase: ushA.
Deoxyinosine <=> Hypoxanthine. Deoxyinosine + Orthophosphate <=> Hypoxanthine + 2-Deoxy-D-ribose 1-phosphate (R02748, EC 2.4.2.1). Catalysed by purine-nucleoside phosphorylase: KR75_11725.
XTP => XDP. XTP + H2O <=> XDP + Orthophosphate (R12589, EC 3.6.1.73). Catalysed by inosine/xanthosine triphosphatase: KR75_11770.
ITP => IDP. ITP + H2O <=> IDP + Orthophosphate (R00719, EC 3.6.1.73). Catalysed by inosine/xanthosine triphosphatase: KR75_11770.
IDP <=> ITP. ATP + IDP <=> ADP + ITP (R00722, EC 2.7.4.6). Catalysed by nucleoside-diphosphate kinase: KR75_01780.
dAMP <=> dADP. ATP + dAMP <=> ADP + dADP (R01547, EC 2.7.4.3). Catalysed by adenylate kinase: KR75_14110.
dAMP => Deoxyadenosine. dAMP + H2O <=> Deoxyadenosine + Orthophosphate (R02088, EC 3.1.3.5, 3.1.3.89). Catalysed by 5'-nucleotidase: KR75_15420; 5'/3'-nucleotidase: KR75_03160; 5'-deoxynucleotidase: KR75_00930; 5'-nucleotidase / UDP-sugar diphosphatase: ushA.
Deoxyadenosine => Deoxyinosine. Deoxyadenosine + H2O <=> Deoxyinosine + Ammonia (R02556, EC 3.5.4.4). Catalysed by adenosine deaminase: KR75_22610.
Deoxyadenosine <=> Adenine. Deoxyadenosine + Orthophosphate <=> Adenine + 2-Deoxy-D-ribose 1-phosphate (R02557, EC 2.4.2.1). Catalysed by purine-nucleoside phosphorylase: KR75_11725.

[Modules complete in this genome]
Adenine ribonucleotide biosynthesis, IMP => ADP,ATP (M00049)
Guanine ribonucleotide biosynthesis, IMP => GDP,GTP (M00050)
Pyrimidine ribonucleotide biosynthesis, UMP => UDP/UTP,CDP/CTP (M00052)
Deoxyribonucleotide biosynthesis, ADP/GDP/CDP/UDP => dATP/dGTP/dCTP/dUTP (M00053)
Pyrimidine deoxyribonucleotide biosynthesis, UDP => dTTP (M00938)
